nh1_transposed_filled_constrained (YahyaFarooqi/AntiGEM), a genome-scale metabolic model of Bacillus subtilis subsp. subtilis str. 168: subsystems with one or two reactions
The model file names no subsystems; reactions are grouped by the subsystem or pathway that their identifiers have in BiGG, VMH, KEGG or MetaCyc, so a group may be only a fragment of its pathway.

Ubiquinone and other terpenoid-quinone biosynthesis
- 2-Oxoglutarate + H+ + Isochorismate -> 2-Succinyl-6-hydroxy-2,4-cyclohexadiene-1-carboxylate + CO2 + Pyruvate in the cytosol. 2 succinyl 6 hydroxy 2 4 cyclohexadiene 1 carboxylate synthase (EC 4.1.1.71, 4.2.99.20, 2.5.1.64, 2.2.1.9, 4.1.3.-), encoded by menD [BSU30820].

Methane metabolism
- Formate + NAD+ -> CO2 + NADH in the cytosol. Formate dehydrogenase (EC 1.2.1.2), encoded by (fdhD [BSU36710] and yjgC [BSU12160]) or (fdhD [BSU36710] and yrhE [BSU27220]) or (fdhD [BSU36710] and yoaE [BSU18570]).

Pyruvate metabolism
- Acetate + ATP <-> Acetyl phosphate + ADP in the cytosol. Acetate kinase (EC 2.7.2.15, 2.7.2.1), encoded by ackA [BSU29470].
- Acetyl-CoA + Phosphate <-> Acetyl phosphate + CoA in the cytosol. Phosphotransacetylase (EC 2.3.1.8), encoded by pta [BSU37660].

Carbohydrate Metabolism
- (S)-2-Acetolactate + H+ -> R Acetoin + CO2 in the cytosol. Acetolactate decarboxylase (EC 4.1.1.5), encoded by alsD [BSU36000].

Sulfur metabolism
- Adenosine 5'-phosphosulfate + Reduced thioredoxin -> AMP + 2 H+ + Sulfite + Oxidized thioredoxin in the cytosol. Adenosine 5'-phosphosulfate reductase; (EC 1.8.4.10), encoded by cysH [BSU15570].

Alternate Carbon, Butanediol Metabolism
- R Acetoin + CoA + NAD+ -> Acetaldehyde + Acetyl-CoA + H+ + NADH in the cytosol. Acetoin dehydrogenase, encoded by (acuA [BSU29690] and acuB [BSU29700] and acuC [BSU29710]) or (acoA [BSU08060] and acoB [BSU08070] and acoC [BSU08080] and acoL [BSU08090]).

Coenzymes and prosthetic groups
- 1,4-Dihydroxy-2-naphthoate + All-trans-Heptaprenyl diphosphate + NAD+ -> 2 Demethylmenaquinone 7 + CO2 + NADH + Diphosphate in the cytosol. 1 4 dihydroxy 2 naphthoate octaprenyltransferase, encoded by menA [BSU38490].
- 2 Demethylmenaquinone 7 + S-Adenosyl-L-methionine + NADPH -> S-Adenosyl-L-homocysteine + Menaquinol 7 + NADP+ in the cytosol. S adenosylmethione2 demthylmenaquinone methyltransferase  menaquinone 7, encoded by menG [BSU22750].

Purine metabolism (De novo)
- 5-amino-1-(5-phospho-D-ribosyl)imidazole + ATP + CO2 + H2O -> 5-amino-1-(5-phospho-D-ribosyl)imidazole-4-carboxylate + ADP + 2 H+ + Phosphate in the cytosol. Phosphoribosylaminoimidazole carboxylase  ATP dependent, encoded by purE [BSU06420] and purK [BSU06430].

Biomass and maintenance functions
- ATP + H2O -> ADP + H+ + Phosphate in the cytosol. ATP maintenance requirement (EC 3.6.1.5, 3.6.3.34, 3.6.3.20, 3.6.3.53, 3.6.3.8, 3.6.3.32, 3.6.4.12, 3.6.3.48, 3.6.3.40, 3.6.3.9, 3.6.3.23, 3.6.3.22, 3.6.3.54, 3.6.3.1, 3.6.1.8, 3.6.3.29, 3.6.3.17, 3.6.3.50, 3.6.3.39, 3.6.3.19, 3.6.3.4, 3.6.3.35, 3.6.3.16, 3.6.4.4, 3.6.3.37, 3.6.4.8, 3.6.3.31, 3.6.3.6, 3.6.4.5, 3.6.3.52, 3.6.3.2, 3.6.3.14, 3.6.3.51, 3.6.3.25, 3.6.3.38, 3.6.3.33, 3.6.3.43, 3.6.4.10, 3.6.4.13, 3.6.3.3, 3.6.3.10, 3.6.3.24, 3.6.3.44, 3.6.3.15, 3.6.3.5, 3.6.1.3, 3.6.1.15, 3.6.4.2, 3.6.4.3, 3.6.3.42, 3.6.3.11, 3.6.3.28, 3.6.3.30, 3.6.4.1, 3.6.4.11, 3.6.3.47, 3.6.4.6, 3.6.3.36, 3.6.3.21, 3.6.3.12, 3.6.3.18, 3.6.3.26, 3.6.3.27, 3.6.3.7, 3.6.4.9, 3.6.4.7, 3.6.3.46, 3.6.3.41, 3.6.3.49), no gene assigned.
- 0.000367 10-Formyltetrahydrofolate + 0.266902 L-Alanine + 0.00467 AMP + 0.193021 L-Arginine + 0.147987 L-Asparagine + 0.148014 L-Aspartate + 105.053 ATP + 0.003205 Calcium + 5e-06 Cardiolipin B subtilis + 0.000251 CDP + 0.001042 CMP + 0.038902 CTP + 0.05699 L-Cysteine + 0.00011 Diglucosyl 1 2 diacylglycerol + 0.022982 DATP + 0.01738 DCTP + 0.017398 DGTP + 0.022899 DTTP + 0.00345 Iron (Fe3+) + 0.00018 GDP + 0.260335 L-Glutamine + 0.260378 L-Glutamate + 0.408288 Glycine + 0.000503 GMP + 0.003624 Glycerol teichoic acid n45 unlinked unsubstituted + 0.002347 Glycerol teichoic acid n45 unlinked D ala substituted + 0.001819 Glycerol teichoic acid n45 unlinked glucose substituted + 0.062667 GTP + 105 H2O + 0.081739 L-Histidine + 0.269905 L-Isoleucine + 0.706312 Potassium + 0.346445 L-Leucine + 7e-06 Lipoteichoic acid n24 linked glucose substituted + 6e-06 Lipoteichoic acid n24 linked N acetyl D glucosamine + 1.8e-05 Lipoteichoic acid n24 linked D alanine substituted + 1.5e-05 Lipoteichoic acid n24 linked unsubstituted + 0.323093 L-Lysine + 2.2e-05 Lysylphophatidylglycerol + 8.6e-05 Monoglucosyl 1 2 diacylglycerol + 0.113326 L-Methionine + 0.101714 Magnesium + 0.000266 Menaquinol 7 + 0.016164 NAD+ + 0.000934 NADP+ + 0.000216 NADPH + 0.101817 Peptidoglycan subunit of Bacillus subtilis + 0.000176 Phosphatidylglycerol B subtils + 0.175939 L-Phenylalanine + 0.000918 Diphosphate + 0.160642 L-Proline + 0.00056 Phosphatidylethanolamine B subtilis + 0.216213 L-Serine + 6.6e-05 Triglucosyl 1 2 diacylglycerol + 0.003112 Minor teichoic acid acetylgalactosamine glucose phosphate n30 + 0.186317 L-Threonine + 0.054336 L-Tryptophan + 0.110824 L-Tyrosine + 0.041501 UTP + 0.306734 L-Valine -> 104.997 ADP + 105 H+ + 104.986 Phosphate in the cytosol. B subtilis biomass  demand, no gene assigned.

Oxidative Phosphorylation
- ADP [cytosol] + 4 H+ [extracellular space] + Phosphate [cytosol] <-> ATP [cytosol] + H2O [cytosol] + 3 H+ [cytosol]. ATP synthase (four protons for one ATP) (EC 3.6.3.14), encoded by atpI [BSU36880] and atpB [BSU36870] and atpE [BSU36860] and atpF [BSU36850] and atpH [BSU36840] and atpA [BSU36830] and atpG [BSU36820] and atpD [BSU36810] and atpC [BSU36800].
- H+ + NADPH + Oxidized thioredoxin -> NADP+ + Reduced thioredoxin in the cytosol. Thioredoxin reductase (NADPH) (EC 1.8.1.9, 1.6.4.5), encoded by trxB [BSU34790] or trxBB [BSU32110] or ffoR [BSU03270].

Cysteine Metabolism
- Acetyl-CoA + L-Serine <-> O-Acetyl-L-serine + CoA in the cytosol. Serine O-acetyltransferase (EC 2.3.1.30), encoded by cysE [BSU00930].
- O-Acetyl-L-serine + Hydrogen sulfide -> Acetate + L-Cysteine in the cytosol. Cysteine synthase (EC 2.5.1.47, 2.5.1.65), encoded by cysK [BSU00730].

Nucleotide Metabolism
- ATP + Ammonium + UTP -> ADP + CTP + 2 H+ + Phosphate in the cytosol. CTP synthase  NH3 (EC 6.3.4.2), encoded by pyrG [BSU37150].
- 5-Methylcytosine + H2O + H+ <-> Ammonium + Thymine in the cytosol. 5-Methylcytosine aminohydrolase (EC 3.5.4.1), encoded by tadA [BSU00180].

ROS Detoxification
- 2 Hydrogen peroxide -> 2 H2O + O2 in the cytosol. Catalase (EC 1.11.1.21, 1.11.1.6), encoded by katA [BSU08820] or katE [BSU39050] or katX [BSU38630].

Cholesterol metabolism
- Farnesyl diphosphate + Isopentenyl diphosphate -> Geranylgeranyl diphosphate + Diphosphate in the cytosol. Farnesyltranstransferase (EC 2.5.1.29), no gene assigned.

Purine metabolism
- ATP + Deoxyguanosine -> ADP + DGMP + H+ in the cytosol. Deoxyguanosine kinase (EC 2.7.1.74, 2.7.1.145, 2.7.1.113), encoded by dgk [BSU00150].
- ATP + Deoxyadenosine -> ADP + DAMP + H+ in the cytosol. Deoxyadenosine kinase (EC 2.7.1.74, 2.7.1.145, 2.7.1.76), encoded by dck [BSU00140].

Terpenoid backbone biosynthesis
- Geranylgeranyl diphosphate + Isopentenyl diphosphate -> All trans Pentaprenyl diphosphate + Diphosphate in the cytosol. Geranylgeranyltranstransferase (EC 2.5.1.81), no gene assigned.
- Isopentenyl diphosphate + All trans Pentaprenyl diphosphate -> All trans Hexaprenyl diphosphate + Diphosphate in the cytosol. Trans pentaprenyltranstransferase (EC 2.5.1.-), no gene assigned.

Folate biosynthesis
- Dihydroneopterin -> 2 Amino 4 hydroxy 6 hydroxymethyl 7 8 dihydropteridine + Glycolaldehyde in the cytosol. Dihydroneopterin aldolase, encoded by folB [BSU00780].

Butanoate metabolism
- CO2 + H2O <-> H+ + Bicarbonate in the cytosol. HCO3 equilibration reaction (EC 4.2.1.1), no gene assigned.

Teichoic acid biosynthesis
- CTP + Glycerol 3-phosphate + H+ -> CDPglycerol + Diphosphate in the cytosol. Glycerol-3-phosphate cytidylyltransferase (EC 2.7.7.39), encoded by tagD [BSU35740].
- All trans Hexaprenyl diphosphate + Isopentenyl diphosphate -> All-trans-Heptaprenyl diphosphate + Diphosphate in the cytosol. Trans-hexaprenyltranstransferase (EC 2.5.1.-), encoded by hepS [BSU22760] and hepT [BSU22740].

Glycerophospholipid metabolism
- Dihydroxyacetone phosphate + H+ + NADH <-> Glycerol 3-phosphate + NAD+ in the cytosol. Glycerol 3 phosphate dehydrogenase  NAD (EC 1.1.1.8, 1.1.1.94), encoded by gpsA [BSU22830].

Glutamate metabolism
- ATP + L-Glutamate + Ammonium -> ADP + L-Glutamine + H+ + Phosphate in the cytosol. Glutamine synthetase (EC 6.3.1.2), encoded by glnA [BSU17460].

Anaplerotic Reactions
- L-Malate + NADP+ -> CO2 + NADPH + Pyruvate in the cytosol. Malic enzyme (NADP) (EC 1.1.1.40), encoded by maeB [BSU29220].
- H2O + Diphosphate -> H+ + 2 Phosphate in the cytosol. Inorganic diphosphatase (EC 3.6.1.1), encoded by ppaC [BSU40550].

Pyrimidine metabolism
- Cytosine + Alpha-D-Ribose 1-phosphate <-> Cytidine + Phosphate in the cytosol. Pyrimidine-nucleoside phosphorylase (cytosine) (EC 2.4.2.2), encoded by pdp [BSU39400].

Nucleotides
- ATP + H+ + Sulfate <-> Adenosine 5'-phosphosulfate + Diphosphate in the cytosol. Sulfate adenylyltransferase (EC 2.7.7.4), encoded by sat [BSU15590].

Carbohydrates and related molecules
- FADH2 [cytosol] + 2 H+ [extracellular space] + Menaquinone 7 [cytosol] -> FAD [cytosol] + 2 H+ [cytosol] + Menaquinol 7 [cytosol]. Succinate dehydrogenase, encoded by sdhC [BSU28450] and sdhA [BSU28440] and sdhB [BSU28430].

Phosphate and sulfur
- 3 H2O + Hydrogen sulfide + 3 NADP+ <-> 4 H+ + 3 NADPH + Sulfite in the cytosol. Sulfite reductase  NADPH2 (EC 1.8.1.2), encoded by cysI [BSU33430] or cysJ [BSU33440].

Aminosugars metabolism
- UDP-N-acetyl-D-glucosamine -> UDP N acetyl D galactosamine in the cytosol. UDP N acetylglucosamine 4 epimerase (EC 5.1.3.7, 5.1.3.2), encoded by ytcB [BSU30870] or galE [BSU38860].

Glyoxylate and dicarboxylate metabolism
- Glyoxylate + H2O + NAD+ -> 2 H+ + NADH + Oxalate in the cytosol. Glyoxylate oxidase, encoded by dhaS [BSU19310] or aldY [BSU38830] or aldX [BSU39860].